Pathway: Glycolysis / Gluconeogenesis - Bifidobacterium bifidum BGN4
KEGG pathway bbf00010
Organism: Bifidobacterium bifidum BGN4 (Prokaryotes > Bacteria > Actinomycetota > Bifidobacterium)
Derived from the reference map by orthology, which does not show that the pathway is active here.
Class: Metabolism > Carbohydrate metabolism

Glycolysis is the process of converting glucose into pyruvate and generating small amounts of ATP (energy) and NADH (reducing power). It is a central pathway that produces important precursor metabolites: six-carbon compounds of glucose-6P and fructose-6P and three-carbon compounds of glycerone-P, glyceraldehyde-3P, glycerate-3P, phosphoenolpyruvate, and pyruvate. Acetyl-CoA, another important precursor metabolite, is produced by oxidative decarboxylation of pyruvate. When the enzyme genes of this pathway are examined in completely sequenced genomes, the reaction steps of three-carbon compounds from glycerone-P to pyruvate form a conserved core module, which is found in almost all organisms and which sometimes contains operon structures in bacterial genomes. Gluconeogenesis is a synthesis pathway of glucose from noncarbohydrate precursors. It is essentially a reversal of glycolysis with minor variations of alternative paths.

## Glycolysis, core module involving three-carbon compounds (module M00002, complete in this genome)
(1) Glycerone phosphate <=> D-Glyceraldehyde 3-phosphate. D-Glyceraldehyde 3-phosphate <=> Glycerone phosphate (R01015, EC 5.3.1.1). Catalysed by triosephosphate isomerase (TIM): tpiA (BBB_0962).
(2) D-Glyceraldehyde 3-phosphate <=> 3-Phospho-D-glyceroyl phosphate. D-Glyceraldehyde 3-phosphate + Orthophosphate + NAD+ <=> 3-Phospho-D-glyceroyl phosphate + NADH + H+ (R01061, EC 1.2.1.12). Catalysed by glyceraldehyde 3-phosphate dehydrogenase (phosphorylating): gap (BBB_0570).
(3) 3-Phospho-D-glyceroyl phosphate <=> 3-Phospho-D-glycerate. ATP + 3-Phospho-D-glycerate <=> ADP + 3-Phospho-D-glyceroyl phosphate (R01512, EC 2.7.2.3). Catalysed by phosphoglycerate kinase: pgk (BBB_0963).
(4) 3-Phospho-D-glycerate <=> 2-Phospho-D-glycerate. 2-Phospho-D-glycerate <=> 3-Phospho-D-glycerate (R01518, EC 5.4.2.11). Catalysed by 2,3-bisphosphoglycerate-dependent phosphoglycerate mutase: gpmB (BBB_1017), gpmA (BBB_1471).
(5) 2-Phospho-D-glycerate <=> Phosphoenolpyruvate. 2-Phospho-D-glycerate <=> Phosphoenolpyruvate + H2O (R00658, EC 4.2.1.11). Catalysed by enolase 1/2/3: eno (BBB_0704).
(6) Phosphoenolpyruvate => Pyruvate. ATP + Pyruvate <=> ADP + Phosphoenolpyruvate (R00200, EC 2.7.1.40). Catalysed by pyruvate kinase: pyk (BBB_0742).

## Glycolysis (Embden-Meyerhof pathway), glucose => pyruvate (module M00001, partly present)
(1) alpha-D-Glucose => alpha-D-Glucose 6-phosphate. ATP + alpha-D-Glucose <=> ADP + alpha-D-Glucose 6-phosphate (R01786, EC 2.7.1.2). Catalysed by glucokinase: glkA (BBB_1400), BBB_0980. Alternatively: Polyphosphate + alpha-D-Glucose <=> Polyphosphate + alpha-D-Glucose 6-phosphate (R02189, EC 2.7.1.63). Catalysed by polyphosphate glucokinase: ppgK (BBB_0662).
(2) alpha-D-Glucose 6-phosphate <=> D-Fructose 6-phosphate (R13199, EC 5.3.1.9). Catalysed by glucose-6-phosphate isomerase: pgi (BBB_0333).
(3) D-Fructose 6-phosphate => D-Fructose 1,6-bisphosphate. Reaction R00756 or R05805. No gene is listed for this step.
(4) D-Fructose 1,6-bisphosphate <=> Glycerone phosphate + D-Glyceraldehyde 3-phosphate (R01068, EC 4.1.2.13). Catalysed by fructose-bisphosphate aldolase, class II: fbaA (BBB_0133).
(5) Glycerone phosphate <=> D-Glyceraldehyde 3-phosphate. Reaction R01015 (tpiA), as in step 1 of module M00002.
(6) D-Glyceraldehyde 3-phosphate <=> 3-Phospho-D-glyceroyl phosphate. Reaction R01061 (gap), as in step 2 of module M00002.
(7) 3-Phospho-D-glyceroyl phosphate <=> 3-Phospho-D-glycerate. Reaction R01512 (pgk), as in step 3 of module M00002.
(8) 3-Phospho-D-glycerate <=> 2-Phospho-D-glycerate. Reaction R01518 (gpmB, gpmA), as in step 4 of module M00002.
(9) 2-Phospho-D-glycerate <=> Phosphoenolpyruvate. Reaction R00658 (eno), as in step 5 of module M00002.
(10) Phosphoenolpyruvate => Pyruvate. Reaction R00200 (pyk), as in step 6 of module M00002.

## Further reactions
- Enzyme N6-(dihydrolipoyl)lysine <=> Enzyme N6-(lipoyl)lysine. Enzyme N6-(dihydrolipoyl)lysine + NAD+ <=> Enzyme N6-(lipoyl)lysine + NADH + H+ (R07618, EC 1.8.1.4). Catalysed by dihydrolipoyl dehydrogenase: lpdA (BBB_0682).
- alpha-D-Glucose <=> beta-D-Glucose (R01602, EC 5.1.3.3). Catalysed by aldose 1-epimerase: galM (BBB_0566).
- beta-D-Glucose => beta-D-Glucose 6-phosphate. ATP + beta-D-Glucose <=> ADP + beta-D-Glucose 6-phosphate (R01600, EC 2.7.1.2). Catalysed by glucokinase: glkA, BBB_0980.
- beta-D-Glucose => beta-D-Glucose 6-phosphate. Polyphosphate + beta-D-Glucose <=> Polyphosphate + beta-D-Glucose 6-phosphate (R02187, EC 2.7.1.63). Catalysed by polyphosphate glucokinase: ppgK.
- alpha-D-Glucose 6-phosphate <=> beta-D-Glucose 6-phosphate (R02739, EC 5.1.3.15, 5.3.1.9). Catalysed by glucose-6-phosphate 1-epimerase: BBB_1386; glucose-6-phosphate isomerase: pgi.
- alpha-D-Glucose 6-phosphate <=> beta-D-Fructose 6-phosphate (R02740, EC 5.3.1.9). Catalysed by glucose-6-phosphate isomerase: pgi.
- Acetaldehyde <=> Acetate. Acetaldehyde + NAD+ + H2O <=> Acetate + NADH + H+ (R00710, EC 1.2.1.3). Catalysed by aldehyde dehydrogenase (NAD+): aldH (BBB_1346).
- (S)-Lactate <=> Pyruvate. (S)-Lactate + NAD+ <=> Pyruvate + NADH + H+ (R00703, EC 1.1.1.27). Catalysed by L-lactate dehydrogenase: BBB_0519, BBB_0960.
- Ethanol <=> Acetaldehyde. Ethanol + NAD+ <=> Acetaldehyde + NADH + H+ (R00754, EC 1.1.1.1). Catalysed by acetaldehyde dehydrogenase / alcohol dehydrogenase: adh (BBB_1544).
- D-Glucose 1-phosphate <=> alpha-D-Glucose 6-phosphate (R00959, EC 5.4.2.2). Catalysed by phosphoglucomutase: pgm (BBB_1494).
- Salicin 6-phosphate => beta-D-Glucose 6-phosphate. Salicin 6-phosphate + H2O <=> Salicyl alcohol + beta-D-Glucose 6-phosphate (R05134, EC 3.2.1.86). Catalysed by 6-phospho-beta-glucosidase: bglA (BBB_1714).
- Arbutin 6-phosphate => beta-D-Glucose 6-phosphate. Arbutin 6-phosphate + H2O <=> Hydroquinone + beta-D-Glucose 6-phosphate (R05133, EC 3.2.1.86). Catalysed by 6-phospho-beta-glucosidase: bglA.

## Compounds on the reference map, across all species
Pyruvate; Acetyl-CoA; D-Glucose; Acetate; Oxaloacetate; Thiamin diphosphate; Phosphoenolpyruvate; Acetaldehyde; D-Fructose 6-phosphate; D-Glucose 1-phosphate; Glycerone phosphate; D-Glyceraldehyde 3-phosphate; (S)-Lactate; 3-Phospho-D-glycerate; beta-D-Glucose; 3-Phospho-D-glyceroyl phosphate; alpha-D-Glucose; D-Fructose 1,6-bisphosphate; Ethanol; 2-Phospho-D-glycerate; alpha-D-Glucose 6-phosphate; 2,3-Bisphospho-D-glycerate; beta-D-Glucose 6-phosphate; Salicin; 2-(alpha-Hydroxyethyl)thiamine diphosphate; Arbutin; Arbutin 6-phosphate; Salicin 6-phosphate; Enzyme N6-(lipoyl)lysine; Enzyme N6-(dihydrolipoyl)lysine; [Dihydrolipoyllysine-residue acetyltransferase] S-acetyldihydrolipoyllysine

## Modules complete in this genome
- Glycolysis, core module involving three-carbon compounds (M00002)

## Related pathways
- Citrate cycle (TCA cycle); Pentose phosphate pathway; Starch and sucrose metabolism; Pyruvate metabolism; Propanoate metabolism; Carbon fixation by Calvin cycle
